Galactose metabolism in an organism or community that the file does not name
Subsystem of SRR9206303.asm1 (Gibbons-Lab/2021_microbiome_course_data), a genome-scale metabolic model of an organism or community that the file does not name. It holds 4 reactions and 3 genes.
The model file names no subsystems; reactions are grouped by the subsystem or pathway that their identifiers have in BiGG, VMH, KEGG or MetaCyc, so a group may be only a fragment of its pathway.

reaction | equation | compartment | EC | gene rule | PMID
CT6PT | CTP + D-Tagatose 6-phosphate => CDP + H+ + D-Tagatose 1,6-biphosphate | cytosol | - | k141_35_118 | -
Aldose 1-epimerase (galactose) | Beta D-Galactose => D-Galactose | cytosol | 5.1.3.3 | k141_43_22 | -
Raffinose galactohydrolase | H2O + Raffinose => D-Galactose + Sucrose | cytosol | 3.2.1.22 | k141_10_41 | -
UT6PT | D-Tagatose 6-phosphate + UTP => H+ + D-Tagatose 1,6-biphosphate + UDP | cytosol | - | k141_35_118 | -

Genes: k141_35_118, k141_43_22, k141_10_41